EMBL GEMs Nostoc azollae 0708: Reactions with no subsystem
Organism: Nostoc azollae 0708
12 reactions and 8 genes.

reaction | equation | compartment | EC | gene rule | PMID
L-alanine dehydrogenase | H+ + NADH + Ammonium + Pyruvate -> L-Alanine + H2O + NAD+ | cytosol | 1.4.1.1 | WP_013192188.1 | -
Biomass reaction | 0.000215957 10-Formyltetrahydrofolate + 0.497466 L-Alanine + 0.000215957 S-Adenosyl-L-methionine + 0.286451 L-Arginine + 0.233442 L-Asparagine + 0.233442 L-Aspartate + 52.4155 ATP + 0.00504062 Calcium + 0.00504062 Chloride + 0.000557809 CoA + 9.68419e-05 Co2+ + 0.129292 CTP + 0.000686609 Cu2+ + 0.0886878 L-Cysteine + 0.0253397 DATP + 0.0261638 DCTP + 0.0261638 DGTP + 0.0253397 DTTP + 0.000215957 FAD + 0.00650293 Fe2+ + 0.00756142 Fe3+ + 0.254849 L-Glutamine + 0.254849 L-Glutamate + 0.59329 Glycine + 0.208303 GTP + 47.0666 H2O + 0.0917461 L-Histidine + 0.281354 L-Isoleucine + 0.189029 Potassium + 0.436303 L-Leucine + 0.332324 L-Lysine + 0.148832 L-Methionine + 0.00840103 Magnesium + 0.000215957 5,10-Methylenetetrahydrofolate + 0.000669178 Mn2+ + 9.68419e-05 Menaquinol 8 + 0.00177318 NAD+ + 0.000432883 NADP+ + 0.179414 L-Phenylalanine + 0.214074 L-Proline + 0.000215957 Pyridoxal 5'-phosphate + 0.000215957 Riboflavin + 0.208977 L-Serine + 0.004201 Sulfate + 0.000215957 5,6,7,8-Tetrahydrofolate + 0.000215957 Thiamine diphosphate + 0.245675 L-Threonine + 0.0550478 L-Tryptophan + 0.133541 L-Tyrosine + 0.0968419 Undecaprenyl-diphospho-N-acetylmuramoyl-(N-acetylglucosamine)-L-ala-D-glu-meso-2,6-diaminopimeloyl-D-ala-D-ala + 0.139553 UTP + 0.409798 L-Valine + 0.000330231 Zinc -> 52.2462 ADP + 52.2462 H+ + 52.242 Phosphate + 0.749462 Diphosphate | cytosol | - | - | -
4 carboxymuconolactone decarboxylase | 4-Carboxymuconolactone -> CO2 + H+ + 5-Oxo-4,5-dihydrofuran-2-acetate | cytosol | 4.1.1.44 | - | -
Cysteine transaminase irreversible | L-Glutamate + Mercaptopyruvate -> 2-Oxoglutarate + L-Cysteine | cytosol | 2.6.1.3 | - | -
Ferredoxin thioredoxin reductase | 2 H+ + Oxidized thioredoxin + 2 Reduced ferredoxin -> Reduced thioredoxin + 2 Oxidized ferredoxin | cytosol | 1.8.7.2 | WP_013192718.1 | -
Glutaredoxin reductase | Glutaredoxin (oxidized) + 2 Reduced glutathione -> Glutaredoxin (reduced) + Oxidized glutathione | cytosol | 1.8.4.2 | WP_013191649.1 or WP_013191654.1 | -
Acetohydroxy acid isomeroreductase | (S)-2-Acetolactate + H+ + NADPH -> (R)-2,3-Dihydroxy-3-methylbutanoate + NADP+ | cytosol | 1.1.1.86 | WP_013189941.1 | -
Nicotinate phosphoribosyltransferase | Nicotinate D-ribonucleotide + Diphosphate <-> H+ + Nicotinate + 5-Phospho-alpha-D-ribose 1-diphosphate | cytosol | - | WP_013191943.1 | -
PPGKr | D-Glucose 6-phosphate + H2O -> D-Glucose + Phosphate | cytosol | 3.1.3.9 | WP_013192416.1 | -
Succinyldiaminopimelate transaminase | L-Glutamate + N-Succinyl-2-L-amino-6-oxoheptanedioate -> 2-Oxoglutarate + N-Succinyl-LL-2,6-diaminoheptanedioate | cytosol | 2.6.1.17 | - | -
Oxygen Independent coproporphyrinogen-III oxidase | 2 S-Adenosyl-L-methionine + Coproporphyrinogen III + 2 NADPH + 2 Ferredoxin (oxidized form 4:2) -> 2 CO2 + 2 5'-Deoxyadenosine + 2 H+ + 2 L-Methionine + 2 NADP+ + Protoporphyrinogen IX + 2 Ferredoxin (reduced form 4:2) | cytosol | - | WP_013192654.1 | -
Sulfite reductase (ferredoxin dependent) | 8 H+ + Sulfite + 3 Ferredoxin (reduced form 4:2) -> 3 H2O + Hydrogen sulfide + 3 Ferredoxin (oxidized form 4:2) | cytosol | - | - | -

Genes: WP_013192188.1, WP_013192654.1, WP_013192718.1, WP_013191649.1, WP_013191654.1, WP_013189941.1, WP_013191943.1, WP_013192416.1